modelKMX_PHO (edkerk/pcSecYeastSpecies): Reactions with no subsystem (part 95 of 106)
Organism: an organism or community that the file does not name
17128 reactions and 738 genes.

16237. r_KLMA_40601_peptide_translation
   1247 ATP + 2494 H2O + 1247 GTP + 30 Val-tRNA(Val) + 39 Ile-tRNA(Ile) + 77 Leu-tRNA(Leu) + 6 Trp-tRNA(Trp) + 14 Met-tRNA(Met) + 8 Cys-tRNA(Cys) + 13 His-tRNA(His) + 19 Tyr-tRNA(Tyr) + 30 Ala-tRNA(Ala) + 36 Asn-tRNA(Asn) + 25 Gln-tRNA(Gln) + 17 Gly-tRNA(Gly) + 45 Lys-tRNA(Lys) + 22 Phe-tRNA(Phe) + 29 Pro-tRNA(Pro) + 61 Ser-tRNA(Ser) + 24 Thr-tRNA(Thr) + 41 Asp-tRNA(Asp) + 22 s_0428 + 65 s_0748 → 2494 H+ + 1247 ADP + 2494 phosphate + 1247 GDP + 30 tRNA(Val), cytoplasmic + 39 tRNA(Ile), cytoplasmic + 77 tRNA(Leu), cytoplasmic + 6 tRNA(Trp), cytoplasmic + 14 tRNA(Met), cytoplasmic + 8 tRNA(Cys), cytoplasmic + 13 tRNA(His), cytoplasmic + 19 tRNA(Tyr), cytoplasmic + 30 tRNA(Ala), cytoplasmic + 36 tRNA(Asn), cytoplasmic + 25 tRNA(Gln), cytoplasmic + 17 tRNA(Gly), cytoplasmic + 45 tRNA(Lys), cytoplasmic + 22 tRNA(Phe), cytoplasmic + 29 tRNA(Pro), cytoplasmic + 61 tRNA(Ser), cytoplasmic + 24 tRNA(Thr), cytoplasmic + 41 tRNA(Asp), cytoplasmic + 22 s_1583 + 65 s_1591 + KLMA 40601 peptide  (cytoplasm)

16238. r_KLMA_40604_peptide_translation
   427 ATP + 854 H2O + 427 GTP + 17 Val-tRNA(Val) + 13 Ile-tRNA(Ile) + 21 Leu-tRNA(Leu) + 2 Trp-tRNA(Trp) + 4 Met-tRNA(Met) + 3 Cys-tRNA(Cys) + His-tRNA(His) + 5 Tyr-tRNA(Tyr) + 16 Ala-tRNA(Ala) + 13 Asn-tRNA(Asn) + 10 Gln-tRNA(Gln) + 11 Gly-tRNA(Gly) + 10 Lys-tRNA(Lys) + 12 Phe-tRNA(Phe) + 3 Pro-tRNA(Pro) + 17 Ser-tRNA(Ser) + 5 Thr-tRNA(Thr) + 14 Asp-tRNA(Asp) + 19 s_0428 + 17 s_0748 → 854 H+ + 427 ADP + 854 phosphate + 427 GDP + 17 tRNA(Val), cytoplasmic + 13 tRNA(Ile), cytoplasmic + 21 tRNA(Leu), cytoplasmic + 2 tRNA(Trp), cytoplasmic + 4 tRNA(Met), cytoplasmic + 3 tRNA(Cys), cytoplasmic + tRNA(His), cytoplasmic + 5 tRNA(Tyr), cytoplasmic + 16 tRNA(Ala), cytoplasmic + 13 tRNA(Asn), cytoplasmic + 10 tRNA(Gln), cytoplasmic + 11 tRNA(Gly), cytoplasmic + 10 tRNA(Lys), cytoplasmic + 12 tRNA(Phe), cytoplasmic + 3 tRNA(Pro), cytoplasmic + 17 tRNA(Ser), cytoplasmic + 5 tRNA(Thr), cytoplasmic + 14 tRNA(Asp), cytoplasmic + 19 s_1583 + 17 s_1591 + KLMA 40604 peptide  (cytoplasm)

16239. r_KLMA_50133_peptide_translation
   389 ATP + 778 H2O + 389 GTP + 6 Val-tRNA(Val) + 5 Ile-tRNA(Ile) + 34 Leu-tRNA(Leu) + 2 Trp-tRNA(Trp) + 9 Met-tRNA(Met) + 5 Cys-tRNA(Cys) + 2 Tyr-tRNA(Tyr) + 12 Ala-tRNA(Ala) + 19 Asn-tRNA(Asn) + 15 Gln-tRNA(Gln) + 4 Gly-tRNA(Gly) + 13 Lys-tRNA(Lys) + 5 Phe-tRNA(Phe) + 9 Pro-tRNA(Pro) + 6 Ser-tRNA(Ser) + 10 Thr-tRNA(Thr) + 15 Asp-tRNA(Asp) + 12 s_0428 + 11 s_0748 → 778 H+ + 389 ADP + 778 phosphate + 389 GDP + 6 tRNA(Val), cytoplasmic + 5 tRNA(Ile), cytoplasmic + 34 tRNA(Leu), cytoplasmic + 2 tRNA(Trp), cytoplasmic + 9 tRNA(Met), cytoplasmic + 5 tRNA(Cys), cytoplasmic + 2 tRNA(Tyr), cytoplasmic + 12 tRNA(Ala), cytoplasmic + 19 tRNA(Asn), cytoplasmic + 15 tRNA(Gln), cytoplasmic + 4 tRNA(Gly), cytoplasmic + 13 tRNA(Lys), cytoplasmic + 5 tRNA(Phe), cytoplasmic + 9 tRNA(Pro), cytoplasmic + 6 tRNA(Ser), cytoplasmic + 10 tRNA(Thr), cytoplasmic + 15 tRNA(Asp), cytoplasmic + 12 s_1583 + 11 s_1591 + KLMA 50133 peptide  (cytoplasm)

16240. r_KLMA_50145_peptide_translation
   441 ATP + 882 H2O + 441 GTP + 19 Val-tRNA(Val) + 11 Ile-tRNA(Ile) + 28 Leu-tRNA(Leu) + 6 Trp-tRNA(Trp) + 6 Met-tRNA(Met) + 2 His-tRNA(His) + 6 Tyr-tRNA(Tyr) + 20 Ala-tRNA(Ala) + 8 Asn-tRNA(Asn) + 11 Gln-tRNA(Gln) + 10 Gly-tRNA(Gly) + 19 Lys-tRNA(Lys) + 9 Phe-tRNA(Phe) + 15 Pro-tRNA(Pro) + 11 Ser-tRNA(Ser) + 14 Thr-tRNA(Thr) + 9 Asp-tRNA(Asp) + 5 s_0428 + 11 s_0748 → 882 H+ + 441 ADP + 882 phosphate + 441 GDP + 19 tRNA(Val), cytoplasmic + 11 tRNA(Ile), cytoplasmic + 28 tRNA(Leu), cytoplasmic + 6 tRNA(Trp), cytoplasmic + 6 tRNA(Met), cytoplasmic + 2 tRNA(His), cytoplasmic + 6 tRNA(Tyr), cytoplasmic + 20 tRNA(Ala), cytoplasmic + 8 tRNA(Asn), cytoplasmic + 11 tRNA(Gln), cytoplasmic + 10 tRNA(Gly), cytoplasmic + 19 tRNA(Lys), cytoplasmic + 9 tRNA(Phe), cytoplasmic + 15 tRNA(Pro), cytoplasmic + 11 tRNA(Ser), cytoplasmic + 14 tRNA(Thr), cytoplasmic + 9 tRNA(Asp), cytoplasmic + 5 s_1583 + 11 s_1591 + KLMA 50145 peptide  (cytoplasm)

16241. r_KLMA_50340_peptide_translation
   1179 ATP + 2358 H2O + 1179 GTP + 24 Val-tRNA(Val) + 28 Ile-tRNA(Ile) + 80 Leu-tRNA(Leu) + 6 Trp-tRNA(Trp) + 11 Met-tRNA(Met) + 2 Cys-tRNA(Cys) + 9 His-tRNA(His) + 30 Tyr-tRNA(Tyr) + 40 Ala-tRNA(Ala) + 30 Asn-tRNA(Asn) + 20 Gln-tRNA(Gln) + 21 Gly-tRNA(Gly) + 61 Lys-tRNA(Lys) + 24 Phe-tRNA(Phe) + 16 Pro-tRNA(Pro) + 56 Ser-tRNA(Ser) + 22 Thr-tRNA(Thr) + 35 Asp-tRNA(Asp) + 27 s_0428 + 47 s_0748 → 2358 H+ + 1179 ADP + 2358 phosphate + 1179 GDP + 24 tRNA(Val), cytoplasmic + 28 tRNA(Ile), cytoplasmic + 80 tRNA(Leu), cytoplasmic + 6 tRNA(Trp), cytoplasmic + 11 tRNA(Met), cytoplasmic + 2 tRNA(Cys), cytoplasmic + 9 tRNA(His), cytoplasmic + 30 tRNA(Tyr), cytoplasmic + 40 tRNA(Ala), cytoplasmic + 30 tRNA(Asn), cytoplasmic + 20 tRNA(Gln), cytoplasmic + 21 tRNA(Gly), cytoplasmic + 61 tRNA(Lys), cytoplasmic + 24 tRNA(Phe), cytoplasmic + 16 tRNA(Pro), cytoplasmic + 56 tRNA(Ser), cytoplasmic + 22 tRNA(Thr), cytoplasmic + 35 tRNA(Asp), cytoplasmic + 27 s_1583 + 47 s_1591 + KLMA 50340 peptide  (cytoplasm)

16242. r_KLMA_50374_peptide_translation
   2679 ATP + 5358 H2O + 2679 GTP + 73 Val-tRNA(Val) + 61 Ile-tRNA(Ile) + 121 Leu-tRNA(Leu) + 12 Trp-tRNA(Trp) + 25 Met-tRNA(Met) + 7 Cys-tRNA(Cys) + 26 His-tRNA(His) + 48 Tyr-tRNA(Tyr) + 89 Ala-tRNA(Ala) + 86 Asn-tRNA(Asn) + 83 Gln-tRNA(Gln) + 46 Gly-tRNA(Gly) + 73 Lys-tRNA(Lys) + 45 Phe-tRNA(Phe) + 71 Pro-tRNA(Pro) + 152 Ser-tRNA(Ser) + 79 Thr-tRNA(Thr) + 84 Asp-tRNA(Asp) + 68 s_0428 + 90 s_0748 → 5358 H+ + 2679 ADP + 5358 phosphate + 2679 GDP + 73 tRNA(Val), cytoplasmic + 61 tRNA(Ile), cytoplasmic + 121 tRNA(Leu), cytoplasmic + 12 tRNA(Trp), cytoplasmic + 25 tRNA(Met), cytoplasmic + 7 tRNA(Cys), cytoplasmic + 26 tRNA(His), cytoplasmic + 48 tRNA(Tyr), cytoplasmic + 89 tRNA(Ala), cytoplasmic + 86 tRNA(Asn), cytoplasmic + 83 tRNA(Gln), cytoplasmic + 46 tRNA(Gly), cytoplasmic + 73 tRNA(Lys), cytoplasmic + 45 tRNA(Phe), cytoplasmic + 71 tRNA(Pro), cytoplasmic + 152 tRNA(Ser), cytoplasmic + 79 tRNA(Thr), cytoplasmic + 84 tRNA(Asp), cytoplasmic + 68 s_1583 + 90 s_1591 + KLMA 50374 peptide  (cytoplasm)

16243. r_KLMA_50394_peptide_translation
   297 ATP + 594 H2O + 297 GTP + 3 Val-tRNA(Val) + 8 Ile-tRNA(Ile) + 14 Leu-tRNA(Leu) + 2 Trp-tRNA(Trp) + 9 Met-tRNA(Met) + His-tRNA(His) + 4 Tyr-tRNA(Tyr) + 5 Ala-tRNA(Ala) + 6 Asn-tRNA(Asn) + 16 Gln-tRNA(Gln) + 11 Gly-tRNA(Gly) + 9 Lys-tRNA(Lys) + 9 Phe-tRNA(Phe) + Pro-tRNA(Pro) + 19 Ser-tRNA(Ser) + 10 Thr-tRNA(Thr) + 8 Asp-tRNA(Asp) + 8 s_0428 + 5 s_0748 → 594 H+ + 297 ADP + 594 phosphate + 297 GDP + 3 tRNA(Val), cytoplasmic + 8 tRNA(Ile), cytoplasmic + 14 tRNA(Leu), cytoplasmic + 2 tRNA(Trp), cytoplasmic + 9 tRNA(Met), cytoplasmic + tRNA(His), cytoplasmic + 4 tRNA(Tyr), cytoplasmic + 5 tRNA(Ala), cytoplasmic + 6 tRNA(Asn), cytoplasmic + 16 tRNA(Gln), cytoplasmic + 11 tRNA(Gly), cytoplasmic + 9 tRNA(Lys), cytoplasmic + 9 tRNA(Phe), cytoplasmic + tRNA(Pro), cytoplasmic + 19 tRNA(Ser), cytoplasmic + 10 tRNA(Thr), cytoplasmic + 8 tRNA(Asp), cytoplasmic + 8 s_1583 + 5 s_1591 + KLMA 50394 peptide  (cytoplasm)

16244. r_KLMA_50404_peptide_translation
   907 ATP + 1814 H2O + 907 GTP + 28 Val-tRNA(Val) + 37 Ile-tRNA(Ile) + 38 Leu-tRNA(Leu) + 5 Trp-tRNA(Trp) + 13 Met-tRNA(Met) + 5 Cys-tRNA(Cys) + 6 His-tRNA(His) + 21 Tyr-tRNA(Tyr) + 19 Ala-tRNA(Ala) + 16 Asn-tRNA(Asn) + 22 Gln-tRNA(Gln) + 21 Gly-tRNA(Gly) + 39 Lys-tRNA(Lys) + 18 Phe-tRNA(Phe) + 25 Pro-tRNA(Pro) + 41 Ser-tRNA(Ser) + 24 Thr-tRNA(Thr) + 21 Asp-tRNA(Asp) + 22 s_0428 + 32 s_0748 → 1814 H+ + 907 ADP + 1814 phosphate + 907 GDP + 28 tRNA(Val), cytoplasmic + 37 tRNA(Ile), cytoplasmic + 38 tRNA(Leu), cytoplasmic + 5 tRNA(Trp), cytoplasmic + 13 tRNA(Met), cytoplasmic + 5 tRNA(Cys), cytoplasmic + 6 tRNA(His), cytoplasmic + 21 tRNA(Tyr), cytoplasmic + 19 tRNA(Ala), cytoplasmic + 16 tRNA(Asn), cytoplasmic + 22 tRNA(Gln), cytoplasmic + 21 tRNA(Gly), cytoplasmic + 39 tRNA(Lys), cytoplasmic + 18 tRNA(Phe), cytoplasmic + 25 tRNA(Pro), cytoplasmic + 41 tRNA(Ser), cytoplasmic + 24 tRNA(Thr), cytoplasmic + 21 tRNA(Asp), cytoplasmic + 22 s_1583 + 32 s_1591 + KLMA 50404 peptide  (cytoplasm)

16245. r_KLMA_50417_peptide_translation
   421 ATP + 842 H2O + 421 GTP + 11 Val-tRNA(Val) + 17 Ile-tRNA(Ile) + 19 Leu-tRNA(Leu) + 2 Trp-tRNA(Trp) + 10 Met-tRNA(Met) + 4 Cys-tRNA(Cys) + 3 His-tRNA(His) + 8 Tyr-tRNA(Tyr) + 16 Ala-tRNA(Ala) + 12 Asn-tRNA(Asn) + 8 Gln-tRNA(Gln) + 8 Gly-tRNA(Gly) + 12 Lys-tRNA(Lys) + 14 Phe-tRNA(Phe) + 5 Pro-tRNA(Pro) + 13 Ser-tRNA(Ser) + 16 Thr-tRNA(Thr) + 12 Asp-tRNA(Asp) + 8 s_0428 + 12 s_0748 → 842 H+ + 421 ADP + 842 phosphate + 421 GDP + 11 tRNA(Val), cytoplasmic + 17 tRNA(Ile), cytoplasmic + 19 tRNA(Leu), cytoplasmic + 2 tRNA(Trp), cytoplasmic + 10 tRNA(Met), cytoplasmic + 4 tRNA(Cys), cytoplasmic + 3 tRNA(His), cytoplasmic + 8 tRNA(Tyr), cytoplasmic + 16 tRNA(Ala), cytoplasmic + 12 tRNA(Asn), cytoplasmic + 8 tRNA(Gln), cytoplasmic + 8 tRNA(Gly), cytoplasmic + 12 tRNA(Lys), cytoplasmic + 14 tRNA(Phe), cytoplasmic + 5 tRNA(Pro), cytoplasmic + 13 tRNA(Ser), cytoplasmic + 16 tRNA(Thr), cytoplasmic + 12 tRNA(Asp), cytoplasmic + 8 s_1583 + 12 s_1591 + KLMA 50417 peptide  (cytoplasm)

16246. r_KLMA_50462_peptide_translation
   319 ATP + 638 H2O + 319 GTP + 12 Val-tRNA(Val) + 9 Ile-tRNA(Ile) + 13 Leu-tRNA(Leu) + Trp-tRNA(Trp) + 6 Met-tRNA(Met) + 3 His-tRNA(His) + 12 Tyr-tRNA(Tyr) + 4 Ala-tRNA(Ala) + 11 Asn-tRNA(Asn) + 4 Gln-tRNA(Gln) + 9 Gly-tRNA(Gly) + 10 Lys-tRNA(Lys) + 12 Phe-tRNA(Phe) + 8 Pro-tRNA(Pro) + 10 Ser-tRNA(Ser) + 13 Thr-tRNA(Thr) + 9 Asp-tRNA(Asp) + 5 s_0428 + 8 s_0748 → 638 H+ + 319 ADP + 638 phosphate + 319 GDP + 12 tRNA(Val), cytoplasmic + 9 tRNA(Ile), cytoplasmic + 13 tRNA(Leu), cytoplasmic + tRNA(Trp), cytoplasmic + 6 tRNA(Met), cytoplasmic + 3 tRNA(His), cytoplasmic + 12 tRNA(Tyr), cytoplasmic + 4 tRNA(Ala), cytoplasmic + 11 tRNA(Asn), cytoplasmic + 4 tRNA(Gln), cytoplasmic + 9 tRNA(Gly), cytoplasmic + 10 tRNA(Lys), cytoplasmic + 12 tRNA(Phe), cytoplasmic + 8 tRNA(Pro), cytoplasmic + 10 tRNA(Ser), cytoplasmic + 13 tRNA(Thr), cytoplasmic + 9 tRNA(Asp), cytoplasmic + 5 s_1583 + 8 s_1591 + KLMA 50462 peptide  (cytoplasm)

16247. r_KLMA_50522_peptide_translation
   1845 ATP + 3690 H2O + 1845 GTP + 48 Val-tRNA(Val) + 58 Ile-tRNA(Ile) + 120 Leu-tRNA(Leu) + 10 Trp-tRNA(Trp) + 24 Met-tRNA(Met) + 6 Cys-tRNA(Cys) + 11 His-tRNA(His) + 32 Tyr-tRNA(Tyr) + 30 Ala-tRNA(Ala) + 64 Asn-tRNA(Asn) + 50 Gln-tRNA(Gln) + 24 Gly-tRNA(Gly) + 62 Lys-tRNA(Lys) + 42 Phe-tRNA(Phe) + 28 Pro-tRNA(Pro) + 91 Ser-tRNA(Ser) + 55 Thr-tRNA(Thr) + 57 Asp-tRNA(Asp) + 40 s_0428 + 70 s_0748 → 3690 H+ + 1845 ADP + 3690 phosphate + 1845 GDP + 48 tRNA(Val), cytoplasmic + 58 tRNA(Ile), cytoplasmic + 120 tRNA(Leu), cytoplasmic + 10 tRNA(Trp), cytoplasmic + 24 tRNA(Met), cytoplasmic + 6 tRNA(Cys), cytoplasmic + 11 tRNA(His), cytoplasmic + 32 tRNA(Tyr), cytoplasmic + 30 tRNA(Ala), cytoplasmic + 64 tRNA(Asn), cytoplasmic + 50 tRNA(Gln), cytoplasmic + 24 tRNA(Gly), cytoplasmic + 62 tRNA(Lys), cytoplasmic + 42 tRNA(Phe), cytoplasmic + 28 tRNA(Pro), cytoplasmic + 91 tRNA(Ser), cytoplasmic + 55 tRNA(Thr), cytoplasmic + 57 tRNA(Asp), cytoplasmic + 40 s_1583 + 70 s_1591 + KLMA 50522 peptide  (cytoplasm)

16248. r_KLMA_50557_peptide_translation
   1637 ATP + 3274 H2O + 1637 GTP + 55 Val-tRNA(Val) + 52 Ile-tRNA(Ile) + 100 Leu-tRNA(Leu) + 3 Trp-tRNA(Trp) + 15 Met-tRNA(Met) + 9 Cys-tRNA(Cys) + 13 His-tRNA(His) + 29 Tyr-tRNA(Tyr) + 39 Ala-tRNA(Ala) + 54 Asn-tRNA(Asn) + 37 Gln-tRNA(Gln) + 19 Gly-tRNA(Gly) + 74 Lys-tRNA(Lys) + 45 Phe-tRNA(Phe) + 12 Pro-tRNA(Pro) + 84 Ser-tRNA(Ser) + 48 Thr-tRNA(Thr) + 41 Asp-tRNA(Asp) + 28 s_0428 + 61 s_0748 → 3274 H+ + 1637 ADP + 3274 phosphate + 1637 GDP + 55 tRNA(Val), cytoplasmic + 52 tRNA(Ile), cytoplasmic + 100 tRNA(Leu), cytoplasmic + 3 tRNA(Trp), cytoplasmic + 15 tRNA(Met), cytoplasmic + 9 tRNA(Cys), cytoplasmic + 13 tRNA(His), cytoplasmic + 29 tRNA(Tyr), cytoplasmic + 39 tRNA(Ala), cytoplasmic + 54 tRNA(Asn), cytoplasmic + 37 tRNA(Gln), cytoplasmic + 19 tRNA(Gly), cytoplasmic + 74 tRNA(Lys), cytoplasmic + 45 tRNA(Phe), cytoplasmic + 12 tRNA(Pro), cytoplasmic + 84 tRNA(Ser), cytoplasmic + 48 tRNA(Thr), cytoplasmic + 41 tRNA(Asp), cytoplasmic + 28 s_1583 + 61 s_1591 + KLMA 50557 peptide  (cytoplasm)

16249. r_KLMA_50598_peptide_translation
   95 ATP + 190 H2O + 95 GTP + Val-tRNA(Val) + 4 Leu-tRNA(Leu) + Trp-tRNA(Trp) + 5 Met-tRNA(Met) + His-tRNA(His) + 2 Tyr-tRNA(Tyr) + 2 Ala-tRNA(Ala) + Gln-tRNA(Gln) + Gly-tRNA(Gly) + 6 Lys-tRNA(Lys) + 5 Phe-tRNA(Phe) + 3 Pro-tRNA(Pro) + 2 Ser-tRNA(Ser) + 4 Thr-tRNA(Thr) + 3 Asp-tRNA(Asp) + 4 s_0428 + 2 s_0748 → 190 H+ + 95 ADP + 190 phosphate + 95 GDP + tRNA(Val), cytoplasmic + 4 tRNA(Leu), cytoplasmic + tRNA(Trp), cytoplasmic + 5 tRNA(Met), cytoplasmic + tRNA(His), cytoplasmic + 2 tRNA(Tyr), cytoplasmic + 2 tRNA(Ala), cytoplasmic + tRNA(Gln), cytoplasmic + tRNA(Gly), cytoplasmic + 6 tRNA(Lys), cytoplasmic + 5 tRNA(Phe), cytoplasmic + 3 tRNA(Pro), cytoplasmic + 2 tRNA(Ser), cytoplasmic + 4 tRNA(Thr), cytoplasmic + 3 tRNA(Asp), cytoplasmic + 4 s_1583 + 2 s_1591 + KLMA 50598 peptide  (cytoplasm)

16250. r_KLMA_60108_peptide_translation
   725 ATP + 1450 H2O + 725 GTP + 28 Val-tRNA(Val) + 17 Ile-tRNA(Ile) + 40 Leu-tRNA(Leu) + Trp-tRNA(Trp) + 10 Met-tRNA(Met) + 2 Cys-tRNA(Cys) + 10 His-tRNA(His) + 18 Tyr-tRNA(Tyr) + 23 Ala-tRNA(Ala) + 26 Asn-tRNA(Asn) + 11 Gln-tRNA(Gln) + 16 Gly-tRNA(Gly) + 20 Lys-tRNA(Lys) + 18 Phe-tRNA(Phe) + 8 Pro-tRNA(Pro) + 29 Ser-tRNA(Ser) + 18 Thr-tRNA(Thr) + 26 Asp-tRNA(Asp) + 15 s_0428 + 26 s_0748 → 1450 H+ + 725 ADP + 1450 phosphate + 725 GDP + 28 tRNA(Val), cytoplasmic + 17 tRNA(Ile), cytoplasmic + 40 tRNA(Leu), cytoplasmic + tRNA(Trp), cytoplasmic + 10 tRNA(Met), cytoplasmic + 2 tRNA(Cys), cytoplasmic + 10 tRNA(His), cytoplasmic + 18 tRNA(Tyr), cytoplasmic + 23 tRNA(Ala), cytoplasmic + 26 tRNA(Asn), cytoplasmic + 11 tRNA(Gln), cytoplasmic + 16 tRNA(Gly), cytoplasmic + 20 tRNA(Lys), cytoplasmic + 18 tRNA(Phe), cytoplasmic + 8 tRNA(Pro), cytoplasmic + 29 tRNA(Ser), cytoplasmic + 18 tRNA(Thr), cytoplasmic + 26 tRNA(Asp), cytoplasmic + 15 s_1583 + 26 s_1591 + KLMA 60108 peptide  (cytoplasm)

16251. r_KLMA_60158_peptide_translation
   341 ATP + 682 H2O + 341 GTP + 18 Val-tRNA(Val) + 9 Ile-tRNA(Ile) + 24 Leu-tRNA(Leu) + 3 Trp-tRNA(Trp) + 6 Met-tRNA(Met) + Cys-tRNA(Cys) + 4 His-tRNA(His) + 7 Tyr-tRNA(Tyr) + 4 Ala-tRNA(Ala) + 10 Asn-tRNA(Asn) + 5 Gln-tRNA(Gln) + 13 Gly-tRNA(Gly) + 12 Lys-tRNA(Lys) + 6 Phe-tRNA(Phe) + 5 Pro-tRNA(Pro) + 17 Ser-tRNA(Ser) + 6 Thr-tRNA(Thr) + 8 Asp-tRNA(Asp) + 5 s_0428 + 7 s_0748 → 682 H+ + 341 ADP + 682 phosphate + 341 GDP + 18 tRNA(Val), cytoplasmic + 9 tRNA(Ile), cytoplasmic + 24 tRNA(Leu), cytoplasmic + 3 tRNA(Trp), cytoplasmic + 6 tRNA(Met), cytoplasmic + tRNA(Cys), cytoplasmic + 4 tRNA(His), cytoplasmic + 7 tRNA(Tyr), cytoplasmic + 4 tRNA(Ala), cytoplasmic + 10 tRNA(Asn), cytoplasmic + 5 tRNA(Gln), cytoplasmic + 13 tRNA(Gly), cytoplasmic + 12 tRNA(Lys), cytoplasmic + 6 tRNA(Phe), cytoplasmic + 5 tRNA(Pro), cytoplasmic + 17 tRNA(Ser), cytoplasmic + 6 tRNA(Thr), cytoplasmic + 8 tRNA(Asp), cytoplasmic + 5 s_1583 + 7 s_1591 + KLMA 60158 peptide  (cytoplasm)

16252. r_KLMA_60191_peptide_translation
   1769 ATP + 3538 H2O + 1769 GTP + 60 Val-tRNA(Val) + 42 Ile-tRNA(Ile) + 101 Leu-tRNA(Leu) + 3 Trp-tRNA(Trp) + 11 Met-tRNA(Met) + 4 Cys-tRNA(Cys) + 24 His-tRNA(His) + 28 Tyr-tRNA(Tyr) + 64 Ala-tRNA(Ala) + 43 Asn-tRNA(Asn) + 38 Gln-tRNA(Gln) + 31 Gly-tRNA(Gly) + 70 Lys-tRNA(Lys) + 33 Phe-tRNA(Phe) + 31 Pro-tRNA(Pro) + 76 Ser-tRNA(Ser) + 49 Thr-tRNA(Thr) + 55 Asp-tRNA(Asp) + 33 s_0428 + 88 s_0748 → 3538 H+ + 1769 ADP + 3538 phosphate + 1769 GDP + 60 tRNA(Val), cytoplasmic + 42 tRNA(Ile), cytoplasmic + 101 tRNA(Leu), cytoplasmic + 3 tRNA(Trp), cytoplasmic + 11 tRNA(Met), cytoplasmic + 4 tRNA(Cys), cytoplasmic + 24 tRNA(His), cytoplasmic + 28 tRNA(Tyr), cytoplasmic + 64 tRNA(Ala), cytoplasmic + 43 tRNA(Asn), cytoplasmic + 38 tRNA(Gln), cytoplasmic + 31 tRNA(Gly), cytoplasmic + 70 tRNA(Lys), cytoplasmic + 33 tRNA(Phe), cytoplasmic + 31 tRNA(Pro), cytoplasmic + 76 tRNA(Ser), cytoplasmic + 49 tRNA(Thr), cytoplasmic + 55 tRNA(Asp), cytoplasmic + 33 s_1583 + 88 s_1591 + KLMA 60191 peptide  (cytoplasm)

16253. r_KLMA_60239_peptide_translation
   543 ATP + 1086 H2O + 543 GTP + 17 Val-tRNA(Val) + 18 Ile-tRNA(Ile) + 28 Leu-tRNA(Leu) + 2 Trp-tRNA(Trp) + 9 Met-tRNA(Met) + Cys-tRNA(Cys) + 6 His-tRNA(His) + 9 Tyr-tRNA(Tyr) + 9 Ala-tRNA(Ala) + 18 Asn-tRNA(Asn) + 15 Gln-tRNA(Gln) + 12 Gly-tRNA(Gly) + 17 Lys-tRNA(Lys) + 14 Phe-tRNA(Phe) + 13 Pro-tRNA(Pro) + 26 Ser-tRNA(Ser) + 7 Thr-tRNA(Thr) + 18 Asp-tRNA(Asp) + 9 s_0428 + 23 s_0748 → 1086 H+ + 543 ADP + 1086 phosphate + 543 GDP + 17 tRNA(Val), cytoplasmic + 18 tRNA(Ile), cytoplasmic + 28 tRNA(Leu), cytoplasmic + 2 tRNA(Trp), cytoplasmic + 9 tRNA(Met), cytoplasmic + tRNA(Cys), cytoplasmic + 6 tRNA(His), cytoplasmic + 9 tRNA(Tyr), cytoplasmic + 9 tRNA(Ala), cytoplasmic + 18 tRNA(Asn), cytoplasmic + 15 tRNA(Gln), cytoplasmic + 12 tRNA(Gly), cytoplasmic + 17 tRNA(Lys), cytoplasmic + 14 tRNA(Phe), cytoplasmic + 13 tRNA(Pro), cytoplasmic + 26 tRNA(Ser), cytoplasmic + 7 tRNA(Thr), cytoplasmic + 18 tRNA(Asp), cytoplasmic + 9 s_1583 + 23 s_1591 + KLMA 60239 peptide  (cytoplasm)

16254. r_KLMA_60272_peptide_translation
   1405 ATP + 2810 H2O + 1405 GTP + 37 Val-tRNA(Val) + 48 Ile-tRNA(Ile) + 65 Leu-tRNA(Leu) + 10 Trp-tRNA(Trp) + 15 Met-tRNA(Met) + 7 Cys-tRNA(Cys) + 19 His-tRNA(His) + 34 Tyr-tRNA(Tyr) + 25 Ala-tRNA(Ala) + 26 Asn-tRNA(Asn) + 14 Gln-tRNA(Gln) + 40 Gly-tRNA(Gly) + 65 Lys-tRNA(Lys) + 30 Phe-tRNA(Phe) + 27 Pro-tRNA(Pro) + 64 Ser-tRNA(Ser) + 42 Thr-tRNA(Thr) + 63 Asp-tRNA(Asp) + 27 s_0428 + 44 s_0748 → 2810 H+ + 1405 ADP + 2810 phosphate + 1405 GDP + 37 tRNA(Val), cytoplasmic + 48 tRNA(Ile), cytoplasmic + 65 tRNA(Leu), cytoplasmic + 10 tRNA(Trp), cytoplasmic + 15 tRNA(Met), cytoplasmic + 7 tRNA(Cys), cytoplasmic + 19 tRNA(His), cytoplasmic + 34 tRNA(Tyr), cytoplasmic + 25 tRNA(Ala), cytoplasmic + 26 tRNA(Asn), cytoplasmic + 14 tRNA(Gln), cytoplasmic + 40 tRNA(Gly), cytoplasmic + 65 tRNA(Lys), cytoplasmic + 30 tRNA(Phe), cytoplasmic + 27 tRNA(Pro), cytoplasmic + 64 tRNA(Ser), cytoplasmic + 42 tRNA(Thr), cytoplasmic + 63 tRNA(Asp), cytoplasmic + 27 s_1583 + 44 s_1591 + KLMA 60272 peptide  (cytoplasm)

16255. r_KLMA_60296_peptide_translation
   1953 ATP + 3906 H2O + 1953 GTP + 46 Val-tRNA(Val) + 93 Ile-tRNA(Ile) + 117 Leu-tRNA(Leu) + 15 Trp-tRNA(Trp) + 20 Met-tRNA(Met) + 10 Cys-tRNA(Cys) + 21 His-tRNA(His) + 41 Tyr-tRNA(Tyr) + 47 Ala-tRNA(Ala) + 64 Asn-tRNA(Asn) + 22 Gln-tRNA(Gln) + 36 Gly-tRNA(Gly) + 41 Lys-tRNA(Lys) + 72 Phe-tRNA(Phe) + 43 Pro-tRNA(Pro) + 101 Ser-tRNA(Ser) + 64 Thr-tRNA(Thr) + 52 Asp-tRNA(Asp) + 44 s_0428 + 27 s_0748 → 3906 H+ + 1953 ADP + 3906 phosphate + 1953 GDP + 46 tRNA(Val), cytoplasmic + 93 tRNA(Ile), cytoplasmic + 117 tRNA(Leu), cytoplasmic + 15 tRNA(Trp), cytoplasmic + 20 tRNA(Met), cytoplasmic + 10 tRNA(Cys), cytoplasmic + 21 tRNA(His), cytoplasmic + 41 tRNA(Tyr), cytoplasmic + 47 tRNA(Ala), cytoplasmic + 64 tRNA(Asn), cytoplasmic + 22 tRNA(Gln), cytoplasmic + 36 tRNA(Gly), cytoplasmic + 41 tRNA(Lys), cytoplasmic + 72 tRNA(Phe), cytoplasmic + 43 tRNA(Pro), cytoplasmic + 101 tRNA(Ser), cytoplasmic + 64 tRNA(Thr), cytoplasmic + 52 tRNA(Asp), cytoplasmic + 44 s_1583 + 27 s_1591 + KLMA 60296 peptide  (cytoplasm)

16256. r_KLMA_60342_peptide_translation
   1047 ATP + 2094 H2O + 1047 GTP + 34 Val-tRNA(Val) + 28 Ile-tRNA(Ile) + 50 Leu-tRNA(Leu) + 4 Trp-tRNA(Trp) + 16 Met-tRNA(Met) + 9 Cys-tRNA(Cys) + 14 His-tRNA(His) + 15 Tyr-tRNA(Tyr) + 27 Ala-tRNA(Ala) + 38 Asn-tRNA(Asn) + 17 Gln-tRNA(Gln) + 33 Gly-tRNA(Gly) + 30 Lys-tRNA(Lys) + 15 Phe-tRNA(Phe) + 18 Pro-tRNA(Pro) + 61 Ser-tRNA(Ser) + 37 Thr-tRNA(Thr) + 23 Asp-tRNA(Asp) + 25 s_0428 + 29 s_0748 → 2094 H+ + 1047 ADP + 2094 phosphate + 1047 GDP + 34 tRNA(Val), cytoplasmic + 28 tRNA(Ile), cytoplasmic + 50 tRNA(Leu), cytoplasmic + 4 tRNA(Trp), cytoplasmic + 16 tRNA(Met), cytoplasmic + 9 tRNA(Cys), cytoplasmic + 14 tRNA(His), cytoplasmic + 15 tRNA(Tyr), cytoplasmic + 27 tRNA(Ala), cytoplasmic + 38 tRNA(Asn), cytoplasmic + 17 tRNA(Gln), cytoplasmic + 33 tRNA(Gly), cytoplasmic + 30 tRNA(Lys), cytoplasmic + 15 tRNA(Phe), cytoplasmic + 18 tRNA(Pro), cytoplasmic + 61 tRNA(Ser), cytoplasmic + 37 tRNA(Thr), cytoplasmic + 23 tRNA(Asp), cytoplasmic + 25 s_1583 + 29 s_1591 + KLMA 60342 peptide  (cytoplasm)

16257. r_KLMA_60344_peptide_translation
   1157 ATP + 2314 H2O + 1157 GTP + 32 Val-tRNA(Val) + 42 Ile-tRNA(Ile) + 74 Leu-tRNA(Leu) + 3 Trp-tRNA(Trp) + 10 Met-tRNA(Met) + 8 Cys-tRNA(Cys) + 10 His-tRNA(His) + 19 Tyr-tRNA(Tyr) + 18 Ala-tRNA(Ala) + 39 Asn-tRNA(Asn) + 33 Gln-tRNA(Gln) + 22 Gly-tRNA(Gly) + 49 Lys-tRNA(Lys) + 28 Phe-tRNA(Phe) + 22 Pro-tRNA(Pro) + 35 Ser-tRNA(Ser) + 30 Thr-tRNA(Thr) + 41 Asp-tRNA(Asp) + 23 s_0428 + 40 s_0748 → 2314 H+ + 1157 ADP + 2314 phosphate + 1157 GDP + 32 tRNA(Val), cytoplasmic + 42 tRNA(Ile), cytoplasmic + 74 tRNA(Leu), cytoplasmic + 3 tRNA(Trp), cytoplasmic + 10 tRNA(Met), cytoplasmic + 8 tRNA(Cys), cytoplasmic + 10 tRNA(His), cytoplasmic + 19 tRNA(Tyr), cytoplasmic + 18 tRNA(Ala), cytoplasmic + 39 tRNA(Asn), cytoplasmic + 33 tRNA(Gln), cytoplasmic + 22 tRNA(Gly), cytoplasmic + 49 tRNA(Lys), cytoplasmic + 28 tRNA(Phe), cytoplasmic + 22 tRNA(Pro), cytoplasmic + 35 tRNA(Ser), cytoplasmic + 30 tRNA(Thr), cytoplasmic + 41 tRNA(Asp), cytoplasmic + 23 s_1583 + 40 s_1591 + KLMA 60344 peptide  (cytoplasm)

16258. r_KLMA_60372_peptide_translation
   1807 ATP + 3614 H2O + 1807 GTP + 48 Val-tRNA(Val) + 74 Ile-tRNA(Ile) + 112 Leu-tRNA(Leu) + 4 Trp-tRNA(Trp) + 17 Met-tRNA(Met) + 14 Cys-tRNA(Cys) + 14 His-tRNA(His) + 29 Tyr-tRNA(Tyr) + 34 Ala-tRNA(Ala) + 57 Asn-tRNA(Asn) + 31 Gln-tRNA(Gln) + 18 Gly-tRNA(Gly) + 90 Lys-tRNA(Lys) + 36 Phe-tRNA(Phe) + 33 Pro-tRNA(Pro) + 73 Ser-tRNA(Ser) + 44 Thr-tRNA(Thr) + 74 Asp-tRNA(Asp) + 23 s_0428 + 78 s_0748 → 3614 H+ + 1807 ADP + 3614 phosphate + 1807 GDP + 48 tRNA(Val), cytoplasmic + 74 tRNA(Ile), cytoplasmic + 112 tRNA(Leu), cytoplasmic + 4 tRNA(Trp), cytoplasmic + 17 tRNA(Met), cytoplasmic + 14 tRNA(Cys), cytoplasmic + 14 tRNA(His), cytoplasmic + 29 tRNA(Tyr), cytoplasmic + 34 tRNA(Ala), cytoplasmic + 57 tRNA(Asn), cytoplasmic + 31 tRNA(Gln), cytoplasmic + 18 tRNA(Gly), cytoplasmic + 90 tRNA(Lys), cytoplasmic + 36 tRNA(Phe), cytoplasmic + 33 tRNA(Pro), cytoplasmic + 73 tRNA(Ser), cytoplasmic + 44 tRNA(Thr), cytoplasmic + 74 tRNA(Asp), cytoplasmic + 23 s_1583 + 78 s_1591 + KLMA 60372 peptide  (cytoplasm)

16259. r_KLMA_60380_peptide_translation
   383 ATP + 766 H2O + 383 GTP + 13 Val-tRNA(Val) + 15 Ile-tRNA(Ile) + 16 Leu-tRNA(Leu) + Trp-tRNA(Trp) + 9 Met-tRNA(Met) + Cys-tRNA(Cys) + 3 His-tRNA(His) + 8 Tyr-tRNA(Tyr) + 10 Ala-tRNA(Ala) + 16 Asn-tRNA(Asn) + 7 Gln-tRNA(Gln) + 12 Gly-tRNA(Gly) + 9 Lys-tRNA(Lys) + 12 Phe-tRNA(Phe) + 7 Pro-tRNA(Pro) + 19 Ser-tRNA(Ser) + 9 Thr-tRNA(Thr) + 9 Asp-tRNA(Asp) + 6 s_0428 + 9 s_0748 → 766 H+ + 383 ADP + 766 phosphate + 383 GDP + 13 tRNA(Val), cytoplasmic + 15 tRNA(Ile), cytoplasmic + 16 tRNA(Leu), cytoplasmic + tRNA(Trp), cytoplasmic + 9 tRNA(Met), cytoplasmic + tRNA(Cys), cytoplasmic + 3 tRNA(His), cytoplasmic + 8 tRNA(Tyr), cytoplasmic + 10 tRNA(Ala), cytoplasmic + 16 tRNA(Asn), cytoplasmic + 7 tRNA(Gln), cytoplasmic + 12 tRNA(Gly), cytoplasmic + 9 tRNA(Lys), cytoplasmic + 12 tRNA(Phe), cytoplasmic + 7 tRNA(Pro), cytoplasmic + 19 tRNA(Ser), cytoplasmic + 9 tRNA(Thr), cytoplasmic + 9 tRNA(Asp), cytoplasmic + 6 s_1583 + 9 s_1591 + KLMA 60380 peptide  (cytoplasm)

16260. r_KLMA_60410_peptide_translation
   1087 ATP + 2174 H2O + 1087 GTP + 35 Val-tRNA(Val) + 39 Ile-tRNA(Ile) + 46 Leu-tRNA(Leu) + 2 Trp-tRNA(Trp) + 12 Met-tRNA(Met) + Cys-tRNA(Cys) + 11 His-tRNA(His) + 15 Tyr-tRNA(Tyr) + 32 Ala-tRNA(Ala) + 31 Asn-tRNA(Asn) + 27 Gln-tRNA(Gln) + 31 Gly-tRNA(Gly) + 34 Lys-tRNA(Lys) + 22 Phe-tRNA(Phe) + 23 Pro-tRNA(Pro) + 50 Ser-tRNA(Ser) + 29 Thr-tRNA(Thr) + 32 Asp-tRNA(Asp) + 23 s_0428 + 48 s_0748 → 2174 H+ + 1087 ADP + 2174 phosphate + 1087 GDP + 35 tRNA(Val), cytoplasmic + 39 tRNA(Ile), cytoplasmic + 46 tRNA(Leu), cytoplasmic + 2 tRNA(Trp), cytoplasmic + 12 tRNA(Met), cytoplasmic + tRNA(Cys), cytoplasmic + 11 tRNA(His), cytoplasmic + 15 tRNA(Tyr), cytoplasmic + 32 tRNA(Ala), cytoplasmic + 31 tRNA(Asn), cytoplasmic + 27 tRNA(Gln), cytoplasmic + 31 tRNA(Gly), cytoplasmic + 34 tRNA(Lys), cytoplasmic + 22 tRNA(Phe), cytoplasmic + 23 tRNA(Pro), cytoplasmic + 50 tRNA(Ser), cytoplasmic + 29 tRNA(Thr), cytoplasmic + 32 tRNA(Asp), cytoplasmic + 23 s_1583 + 48 s_1591 + KLMA 60410 peptide  (cytoplasm)

16261. r_KLMA_60484_peptide_translation
   1667 ATP + 3334 H2O + 1667 GTP + 63 Val-tRNA(Val) + 53 Ile-tRNA(Ile) + 69 Leu-tRNA(Leu) + 2 Trp-tRNA(Trp) + 23 Met-tRNA(Met) + 4 Cys-tRNA(Cys) + 9 His-tRNA(His) + 18 Tyr-tRNA(Tyr) + 79 Ala-tRNA(Ala) + 34 Asn-tRNA(Asn) + 24 Gln-tRNA(Gln) + 63 Gly-tRNA(Gly) + 51 Lys-tRNA(Lys) + 28 Phe-tRNA(Phe) + 38 Pro-tRNA(Pro) + 40 Ser-tRNA(Ser) + 43 Thr-tRNA(Thr) + 72 Asp-tRNA(Asp) + 50 s_0428 + 70 s_0748 → 3334 H+ + 1667 ADP + 3334 phosphate + 1667 GDP + 63 tRNA(Val), cytoplasmic + 53 tRNA(Ile), cytoplasmic + 69 tRNA(Leu), cytoplasmic + 2 tRNA(Trp), cytoplasmic + 23 tRNA(Met), cytoplasmic + 4 tRNA(Cys), cytoplasmic + 9 tRNA(His), cytoplasmic + 18 tRNA(Tyr), cytoplasmic + 79 tRNA(Ala), cytoplasmic + 34 tRNA(Asn), cytoplasmic + 24 tRNA(Gln), cytoplasmic + 63 tRNA(Gly), cytoplasmic + 51 tRNA(Lys), cytoplasmic + 28 tRNA(Phe), cytoplasmic + 38 tRNA(Pro), cytoplasmic + 40 tRNA(Ser), cytoplasmic + 43 tRNA(Thr), cytoplasmic + 72 tRNA(Asp), cytoplasmic + 50 s_1583 + 70 s_1591 + KLMA 60484 peptide  (cytoplasm)

16262. r_KLMA_60505_peptide_translation
   365 ATP + 730 H2O + 365 GTP + 14 Val-tRNA(Val) + 12 Ile-tRNA(Ile) + 19 Leu-tRNA(Leu) + 4 Trp-tRNA(Trp) + 6 Met-tRNA(Met) + Cys-tRNA(Cys) + 3 His-tRNA(His) + 5 Tyr-tRNA(Tyr) + 11 Ala-tRNA(Ala) + 9 Asn-tRNA(Asn) + 6 Gln-tRNA(Gln) + 14 Gly-tRNA(Gly) + 10 Lys-tRNA(Lys) + 8 Phe-tRNA(Phe) + 5 Pro-tRNA(Pro) + 9 Ser-tRNA(Ser) + 13 Thr-tRNA(Thr) + 7 Asp-tRNA(Asp) + 11 s_0428 + 15 s_0748 → 730 H+ + 365 ADP + 730 phosphate + 365 GDP + 14 tRNA(Val), cytoplasmic + 12 tRNA(Ile), cytoplasmic + 19 tRNA(Leu), cytoplasmic + 4 tRNA(Trp), cytoplasmic + 6 tRNA(Met), cytoplasmic + tRNA(Cys), cytoplasmic + 3 tRNA(His), cytoplasmic + 5 tRNA(Tyr), cytoplasmic + 11 tRNA(Ala), cytoplasmic + 9 tRNA(Asn), cytoplasmic + 6 tRNA(Gln), cytoplasmic + 14 tRNA(Gly), cytoplasmic + 10 tRNA(Lys), cytoplasmic + 8 tRNA(Phe), cytoplasmic + 5 tRNA(Pro), cytoplasmic + 9 tRNA(Ser), cytoplasmic + 13 tRNA(Thr), cytoplasmic + 7 tRNA(Asp), cytoplasmic + 11 s_1583 + 15 s_1591 + KLMA 60505 peptide  (cytoplasm)

16263. r_KLMA_60508_peptide_translation
   2515 ATP + 5030 H2O + 2515 GTP + 72 Val-tRNA(Val) + 58 Ile-tRNA(Ile) + 105 Leu-tRNA(Leu) + 19 Trp-tRNA(Trp) + 10 Met-tRNA(Met) + 3 Cys-tRNA(Cys) + 22 His-tRNA(His) + 25 Tyr-tRNA(Tyr) + 125 Ala-tRNA(Ala) + 77 Asn-tRNA(Asn) + 40 Gln-tRNA(Gln) + 60 Gly-tRNA(Gly) + 82 Lys-tRNA(Lys) + 41 Phe-tRNA(Phe) + 109 Pro-tRNA(Pro) + 146 Ser-tRNA(Ser) + 89 Thr-tRNA(Thr) + 64 Asp-tRNA(Asp) + 36 s_0428 + 74 s_0748 → 5030 H+ + 2515 ADP + 5030 phosphate + 2515 GDP + 72 tRNA(Val), cytoplasmic + 58 tRNA(Ile), cytoplasmic + 105 tRNA(Leu), cytoplasmic + 19 tRNA(Trp), cytoplasmic + 10 tRNA(Met), cytoplasmic + 3 tRNA(Cys), cytoplasmic + 22 tRNA(His), cytoplasmic + 25 tRNA(Tyr), cytoplasmic + 125 tRNA(Ala), cytoplasmic + 77 tRNA(Asn), cytoplasmic + 40 tRNA(Gln), cytoplasmic + 60 tRNA(Gly), cytoplasmic + 82 tRNA(Lys), cytoplasmic + 41 tRNA(Phe), cytoplasmic + 109 tRNA(Pro), cytoplasmic + 146 tRNA(Ser), cytoplasmic + 89 tRNA(Thr), cytoplasmic + 64 tRNA(Asp), cytoplasmic + 36 s_1583 + 74 s_1591 + KLMA 60508 peptide  (cytoplasm)

16264. r_KLMA_60523_peptide_translation
   2425 ATP + 4850 H2O + 2425 GTP + 88 Val-tRNA(Val) + 80 Ile-tRNA(Ile) + 117 Leu-tRNA(Leu) + 19 Trp-tRNA(Trp) + 16 Met-tRNA(Met) + 8 Cys-tRNA(Cys) + 31 His-tRNA(His) + 32 Tyr-tRNA(Tyr) + 93 Ala-tRNA(Ala) + 62 Asn-tRNA(Asn) + 48 Gln-tRNA(Gln) + 56 Gly-tRNA(Gly) + 80 Lys-tRNA(Lys) + 55 Phe-tRNA(Phe) + 47 Pro-tRNA(Pro) + 98 Ser-tRNA(Ser) + 64 Thr-tRNA(Thr) + 78 Asp-tRNA(Asp) + 51 s_0428 + 89 s_0748 → 4850 H+ + 2425 ADP + 4850 phosphate + 2425 GDP + 88 tRNA(Val), cytoplasmic + 80 tRNA(Ile), cytoplasmic + 117 tRNA(Leu), cytoplasmic + 19 tRNA(Trp), cytoplasmic + 16 tRNA(Met), cytoplasmic + 8 tRNA(Cys), cytoplasmic + 31 tRNA(His), cytoplasmic + 32 tRNA(Tyr), cytoplasmic + 93 tRNA(Ala), cytoplasmic + 62 tRNA(Asn), cytoplasmic + 48 tRNA(Gln), cytoplasmic + 56 tRNA(Gly), cytoplasmic + 80 tRNA(Lys), cytoplasmic + 55 tRNA(Phe), cytoplasmic + 47 tRNA(Pro), cytoplasmic + 98 tRNA(Ser), cytoplasmic + 64 tRNA(Thr), cytoplasmic + 78 tRNA(Asp), cytoplasmic + 51 s_1583 + 89 s_1591 + KLMA 60523 peptide  (cytoplasm)

16265. r_KLMA_70031_peptide_translation
   505 ATP + 1010 H2O + 505 GTP + 8 Val-tRNA(Val) + 20 Ile-tRNA(Ile) + 32 Leu-tRNA(Leu) + Trp-tRNA(Trp) + 8 Met-tRNA(Met) + 4 His-tRNA(His) + 8 Tyr-tRNA(Tyr) + 13 Ala-tRNA(Ala) + 14 Asn-tRNA(Asn) + 19 Gln-tRNA(Gln) + 11 Gly-tRNA(Gly) + 23 Lys-tRNA(Lys) + 7 Phe-tRNA(Phe) + 2 Pro-tRNA(Pro) + 19 Ser-tRNA(Ser) + 17 Thr-tRNA(Thr) + 16 Asp-tRNA(Asp) + 12 s_0428 + 18 s_0748 → 1010 H+ + 505 ADP + 1010 phosphate + 505 GDP + 8 tRNA(Val), cytoplasmic + 20 tRNA(Ile), cytoplasmic + 32 tRNA(Leu), cytoplasmic + tRNA(Trp), cytoplasmic + 8 tRNA(Met), cytoplasmic + 4 tRNA(His), cytoplasmic + 8 tRNA(Tyr), cytoplasmic + 13 tRNA(Ala), cytoplasmic + 14 tRNA(Asn), cytoplasmic + 19 tRNA(Gln), cytoplasmic + 11 tRNA(Gly), cytoplasmic + 23 tRNA(Lys), cytoplasmic + 7 tRNA(Phe), cytoplasmic + 2 tRNA(Pro), cytoplasmic + 19 tRNA(Ser), cytoplasmic + 17 tRNA(Thr), cytoplasmic + 16 tRNA(Asp), cytoplasmic + 12 s_1583 + 18 s_1591 + KLMA 70031 peptide  (cytoplasm)

16266. r_KLMA_70049_peptide_translation
   385 ATP + 770 H2O + 385 GTP + 10 Val-tRNA(Val) + 15 Ile-tRNA(Ile) + 17 Leu-tRNA(Leu) + 7 Trp-tRNA(Trp) + 2 Met-tRNA(Met) + Cys-tRNA(Cys) + His-tRNA(His) + 4 Tyr-tRNA(Tyr) + 17 Ala-tRNA(Ala) + 11 Asn-tRNA(Asn) + 8 Gln-tRNA(Gln) + 5 Gly-tRNA(Gly) + 17 Lys-tRNA(Lys) + 11 Phe-tRNA(Phe) + 6 Pro-tRNA(Pro) + 19 Ser-tRNA(Ser) + 14 Thr-tRNA(Thr) + 10 Asp-tRNA(Asp) + 7 s_0428 + 10 s_0748 → 770 H+ + 385 ADP + 770 phosphate + 385 GDP + 10 tRNA(Val), cytoplasmic + 15 tRNA(Ile), cytoplasmic + 17 tRNA(Leu), cytoplasmic + 7 tRNA(Trp), cytoplasmic + 2 tRNA(Met), cytoplasmic + tRNA(Cys), cytoplasmic + tRNA(His), cytoplasmic + 4 tRNA(Tyr), cytoplasmic + 17 tRNA(Ala), cytoplasmic + 11 tRNA(Asn), cytoplasmic + 8 tRNA(Gln), cytoplasmic + 5 tRNA(Gly), cytoplasmic + 17 tRNA(Lys), cytoplasmic + 11 tRNA(Phe), cytoplasmic + 6 tRNA(Pro), cytoplasmic + 19 tRNA(Ser), cytoplasmic + 14 tRNA(Thr), cytoplasmic + 10 tRNA(Asp), cytoplasmic + 7 s_1583 + 10 s_1591 + KLMA 70049 peptide  (cytoplasm)

16267. r_KLMA_70054_peptide_translation
   411 ATP + 822 H2O + 411 GTP + 15 Val-tRNA(Val) + 15 Ile-tRNA(Ile) + 18 Leu-tRNA(Leu) + 2 Trp-tRNA(Trp) + 3 Met-tRNA(Met) + 3 Cys-tRNA(Cys) + His-tRNA(His) + 7 Tyr-tRNA(Tyr) + 9 Ala-tRNA(Ala) + 11 Asn-tRNA(Asn) + 8 Gln-tRNA(Gln) + 15 Gly-tRNA(Gly) + 18 Lys-tRNA(Lys) + 9 Phe-tRNA(Phe) + Pro-tRNA(Pro) + 16 Ser-tRNA(Ser) + 18 Thr-tRNA(Thr) + 17 Asp-tRNA(Asp) + 6 s_0428 + 13 s_0748 → 822 H+ + 411 ADP + 822 phosphate + 411 GDP + 15 tRNA(Val), cytoplasmic + 15 tRNA(Ile), cytoplasmic + 18 tRNA(Leu), cytoplasmic + 2 tRNA(Trp), cytoplasmic + 3 tRNA(Met), cytoplasmic + 3 tRNA(Cys), cytoplasmic + tRNA(His), cytoplasmic + 7 tRNA(Tyr), cytoplasmic + 9 tRNA(Ala), cytoplasmic + 11 tRNA(Asn), cytoplasmic + 8 tRNA(Gln), cytoplasmic + 15 tRNA(Gly), cytoplasmic + 18 tRNA(Lys), cytoplasmic + 9 tRNA(Phe), cytoplasmic + tRNA(Pro), cytoplasmic + 16 tRNA(Ser), cytoplasmic + 18 tRNA(Thr), cytoplasmic + 17 tRNA(Asp), cytoplasmic + 6 s_1583 + 13 s_1591 + KLMA 70054 peptide  (cytoplasm)

16268. r_KLMA_70075_peptide_translation
   3515 ATP + 7030 H2O + 3515 GTP + 75 Val-tRNA(Val) + 111 Ile-tRNA(Ile) + 247 Leu-tRNA(Leu) + 7 Trp-tRNA(Trp) + 20 Met-tRNA(Met) + 7 Cys-tRNA(Cys) + 20 His-tRNA(His) + 27 Tyr-tRNA(Tyr) + 80 Ala-tRNA(Ala) + 107 Asn-tRNA(Asn) + 81 Gln-tRNA(Gln) + 29 Gly-tRNA(Gly) + 191 Lys-tRNA(Lys) + 50 Phe-tRNA(Phe) + 29 Pro-tRNA(Pro) + 177 Ser-tRNA(Ser) + 106 Thr-tRNA(Thr) + 114 Asp-tRNA(Asp) + 51 s_0428 + 228 s_0748 → 7030 H+ + 3515 ADP + 7030 phosphate + 3515 GDP + 75 tRNA(Val), cytoplasmic + 111 tRNA(Ile), cytoplasmic + 247 tRNA(Leu), cytoplasmic + 7 tRNA(Trp), cytoplasmic + 20 tRNA(Met), cytoplasmic + 7 tRNA(Cys), cytoplasmic + 20 tRNA(His), cytoplasmic + 27 tRNA(Tyr), cytoplasmic + 80 tRNA(Ala), cytoplasmic + 107 tRNA(Asn), cytoplasmic + 81 tRNA(Gln), cytoplasmic + 29 tRNA(Gly), cytoplasmic + 191 tRNA(Lys), cytoplasmic + 50 tRNA(Phe), cytoplasmic + 29 tRNA(Pro), cytoplasmic + 177 tRNA(Ser), cytoplasmic + 106 tRNA(Thr), cytoplasmic + 114 tRNA(Asp), cytoplasmic + 51 s_1583 + 228 s_1591 + KLMA 70075 peptide  (cytoplasm)

16269. r_KLMA_70091_peptide_translation
   441 ATP + 882 H2O + 441 GTP + 12 Val-tRNA(Val) + 26 Ile-tRNA(Ile) + 27 Leu-tRNA(Leu) + 5 Trp-tRNA(Trp) + 7 Met-tRNA(Met) + 2 Cys-tRNA(Cys) + 2 His-tRNA(His) + 17 Tyr-tRNA(Tyr) + 9 Ala-tRNA(Ala) + 8 Asn-tRNA(Asn) + 11 Gln-tRNA(Gln) + 9 Gly-tRNA(Gly) + 13 Lys-tRNA(Lys) + 19 Phe-tRNA(Phe) + 6 Pro-tRNA(Pro) + 16 Ser-tRNA(Ser) + 13 Thr-tRNA(Thr) + 7 Asp-tRNA(Asp) + 8 s_0428 + 3 s_0748 → 882 H+ + 441 ADP + 882 phosphate + 441 GDP + 12 tRNA(Val), cytoplasmic + 26 tRNA(Ile), cytoplasmic + 27 tRNA(Leu), cytoplasmic + 5 tRNA(Trp), cytoplasmic + 7 tRNA(Met), cytoplasmic + 2 tRNA(Cys), cytoplasmic + 2 tRNA(His), cytoplasmic + 17 tRNA(Tyr), cytoplasmic + 9 tRNA(Ala), cytoplasmic + 8 tRNA(Asn), cytoplasmic + 11 tRNA(Gln), cytoplasmic + 9 tRNA(Gly), cytoplasmic + 13 tRNA(Lys), cytoplasmic + 19 tRNA(Phe), cytoplasmic + 6 tRNA(Pro), cytoplasmic + 16 tRNA(Ser), cytoplasmic + 13 tRNA(Thr), cytoplasmic + 7 tRNA(Asp), cytoplasmic + 8 s_1583 + 3 s_1591 + KLMA 70091 peptide  (cytoplasm)

16270. r_KLMA_70106_peptide_translation
   587 ATP + 1174 H2O + 587 GTP + 12 Val-tRNA(Val) + 12 Ile-tRNA(Ile) + 35 Leu-tRNA(Leu) + 3 Trp-tRNA(Trp) + 2 Met-tRNA(Met) + 4 Cys-tRNA(Cys) + His-tRNA(His) + 15 Tyr-tRNA(Tyr) + 31 Ala-tRNA(Ala) + 13 Asn-tRNA(Asn) + 14 Gln-tRNA(Gln) + 14 Gly-tRNA(Gly) + 27 Lys-tRNA(Lys) + 12 Phe-tRNA(Phe) + 4 Pro-tRNA(Pro) + 28 Ser-tRNA(Ser) + 8 Thr-tRNA(Thr) + 20 Asp-tRNA(Asp) + 10 s_0428 + 28 s_0748 → 1174 H+ + 587 ADP + 1174 phosphate + 587 GDP + 12 tRNA(Val), cytoplasmic + 12 tRNA(Ile), cytoplasmic + 35 tRNA(Leu), cytoplasmic + 3 tRNA(Trp), cytoplasmic + 2 tRNA(Met), cytoplasmic + 4 tRNA(Cys), cytoplasmic + tRNA(His), cytoplasmic + 15 tRNA(Tyr), cytoplasmic + 31 tRNA(Ala), cytoplasmic + 13 tRNA(Asn), cytoplasmic + 14 tRNA(Gln), cytoplasmic + 14 tRNA(Gly), cytoplasmic + 27 tRNA(Lys), cytoplasmic + 12 tRNA(Phe), cytoplasmic + 4 tRNA(Pro), cytoplasmic + 28 tRNA(Ser), cytoplasmic + 8 tRNA(Thr), cytoplasmic + 20 tRNA(Asp), cytoplasmic + 10 s_1583 + 28 s_1591 + KLMA 70106 peptide  (cytoplasm)

16271. r_KLMA_70117_peptide_translation
   403 ATP + 806 H2O + 403 GTP + 11 Val-tRNA(Val) + 8 Ile-tRNA(Ile) + 20 Leu-tRNA(Leu) + 3 Trp-tRNA(Trp) + 9 Met-tRNA(Met) + 6 Cys-tRNA(Cys) + 6 His-tRNA(His) + 8 Tyr-tRNA(Tyr) + 11 Ala-tRNA(Ala) + 9 Asn-tRNA(Asn) + 6 Gln-tRNA(Gln) + 12 Gly-tRNA(Gly) + 17 Lys-tRNA(Lys) + 10 Phe-tRNA(Phe) + 11 Pro-tRNA(Pro) + 13 Ser-tRNA(Ser) + 10 Thr-tRNA(Thr) + 11 Asp-tRNA(Asp) + 7 s_0428 + 13 s_0748 → 806 H+ + 403 ADP + 806 phosphate + 403 GDP + 11 tRNA(Val), cytoplasmic + 8 tRNA(Ile), cytoplasmic + 20 tRNA(Leu), cytoplasmic + 3 tRNA(Trp), cytoplasmic + 9 tRNA(Met), cytoplasmic + 6 tRNA(Cys), cytoplasmic + 6 tRNA(His), cytoplasmic + 8 tRNA(Tyr), cytoplasmic + 11 tRNA(Ala), cytoplasmic + 9 tRNA(Asn), cytoplasmic + 6 tRNA(Gln), cytoplasmic + 12 tRNA(Gly), cytoplasmic + 17 tRNA(Lys), cytoplasmic + 10 tRNA(Phe), cytoplasmic + 11 tRNA(Pro), cytoplasmic + 13 tRNA(Ser), cytoplasmic + 10 tRNA(Thr), cytoplasmic + 11 tRNA(Asp), cytoplasmic + 7 s_1583 + 13 s_1591 + KLMA 70117 peptide  (cytoplasm)

16272. r_KLMA_70137_peptide_translation
   1617 ATP + 3234 H2O + 1617 GTP + 54 Val-tRNA(Val) + 61 Ile-tRNA(Ile) + 115 Leu-tRNA(Leu) + 3 Trp-tRNA(Trp) + 15 Met-tRNA(Met) + 7 Cys-tRNA(Cys) + 19 His-tRNA(His) + 20 Tyr-tRNA(Tyr) + 60 Ala-tRNA(Ala) + 47 Asn-tRNA(Asn) + 31 Gln-tRNA(Gln) + 30 Gly-tRNA(Gly) + 64 Lys-tRNA(Lys) + 26 Phe-tRNA(Phe) + 29 Pro-tRNA(Pro) + 74 Ser-tRNA(Ser) + 37 Thr-tRNA(Thr) + 51 Asp-tRNA(Asp) + 25 s_0428 + 40 s_0748 → 3234 H+ + 1617 ADP + 3234 phosphate + 1617 GDP + 54 tRNA(Val), cytoplasmic + 61 tRNA(Ile), cytoplasmic + 115 tRNA(Leu), cytoplasmic + 3 tRNA(Trp), cytoplasmic + 15 tRNA(Met), cytoplasmic + 7 tRNA(Cys), cytoplasmic + 19 tRNA(His), cytoplasmic + 20 tRNA(Tyr), cytoplasmic + 60 tRNA(Ala), cytoplasmic + 47 tRNA(Asn), cytoplasmic + 31 tRNA(Gln), cytoplasmic + 30 tRNA(Gly), cytoplasmic + 64 tRNA(Lys), cytoplasmic + 26 tRNA(Phe), cytoplasmic + 29 tRNA(Pro), cytoplasmic + 74 tRNA(Ser), cytoplasmic + 37 tRNA(Thr), cytoplasmic + 51 tRNA(Asp), cytoplasmic + 25 s_1583 + 40 s_1591 + KLMA 70137 peptide  (cytoplasm)

16273. r_KLMA_70168_peptide_translation
   1591 ATP + 3182 H2O + 1591 GTP + 44 Val-tRNA(Val) + 67 Ile-tRNA(Ile) + 77 Leu-tRNA(Leu) + 8 Trp-tRNA(Trp) + 21 Met-tRNA(Met) + 16 Cys-tRNA(Cys) + 16 His-tRNA(His) + 27 Tyr-tRNA(Tyr) + 36 Ala-tRNA(Ala) + 41 Asn-tRNA(Asn) + 47 Gln-tRNA(Gln) + 20 Gly-tRNA(Gly) + 65 Lys-tRNA(Lys) + 40 Phe-tRNA(Phe) + 20 Pro-tRNA(Pro) + 47 Ser-tRNA(Ser) + 46 Thr-tRNA(Thr) + 52 Asp-tRNA(Asp) + 35 s_0428 + 70 s_0748 → 3182 H+ + 1591 ADP + 3182 phosphate + 1591 GDP + 44 tRNA(Val), cytoplasmic + 67 tRNA(Ile), cytoplasmic + 77 tRNA(Leu), cytoplasmic + 8 tRNA(Trp), cytoplasmic + 21 tRNA(Met), cytoplasmic + 16 tRNA(Cys), cytoplasmic + 16 tRNA(His), cytoplasmic + 27 tRNA(Tyr), cytoplasmic + 36 tRNA(Ala), cytoplasmic + 41 tRNA(Asn), cytoplasmic + 47 tRNA(Gln), cytoplasmic + 20 tRNA(Gly), cytoplasmic + 65 tRNA(Lys), cytoplasmic + 40 tRNA(Phe), cytoplasmic + 20 tRNA(Pro), cytoplasmic + 47 tRNA(Ser), cytoplasmic + 46 tRNA(Thr), cytoplasmic + 52 tRNA(Asp), cytoplasmic + 35 s_1583 + 70 s_1591 + KLMA 70168 peptide  (cytoplasm)